Histidine metabolism in Listeria monocytogenes serotype 1/2a str. 08-6997
Subsystem of 1196184.3 (emmamglass/PATHGENN), a genome-scale metabolic model of Listeria monocytogenes serotype 1/2a str. 08-6997. It holds 11 reactions and 13 genes.
The model file names no subsystems; reactions are grouped by the subsystem or pathway that their identifiers have in BiGG, VMH, KEGG or MetaCyc, so a group may be only a fragment of its pathway.
The model names genes by KEGG entries, such as lmo:lmo0568. These are probably homologs, not this organism's own genes.

reaction | equation | compartment | EC | gene rule | PMID
Phosphoribosyladenosine Triphosphate:Pyrophosphate Phosphoribosyltransferase | ATP + PRPP -> Phosphoribosyl-ATP + PPi + H+ | cytosol | 2.4.2.17 | lmo:lmo0568 or lmn:LM5578_0597 | -
Phosphoribosyl-Atp Pyrophosphatase | H2O + Phosphoribosyl-ATP -> PPi + 2 H+ + Phosphoribosyl-AMP | cytosol | 3.6.1.31 | lmo:lmo0561 | -
1-(5-phospho-D-ribosyl)-AMP 1,6-hydrolase | Phosphoribosyl-AMP + H2O <-> phosphoribosylformiminoaicar-phosphate | cytosol | 3.5.4.19 | lmo:lmo0562 | -
1-(5-Phosphoribosyl)-5-[(5-Phosphoribosylamino)Methylideneamino]Imidazole-4-Carboxamide Ketol-Isomerase | phosphoribosylformiminoaicar-phosphate <-> phosphoribulosylformimino-AICAR-phosphate | cytosol | 5.3.1.16 | lmo:lmo0564 or cbae:COR50_10460 | -
GLUTAMIDOTRANS-RXN | phosphoribulosylformimino-AICAR-phosphate + L-Glutamine -> D-erythro-imidazol-glycerol-phosphate + L-Glutamate + H+ + AICAR | cytosol | 2.4.2.-, 4.1.3.-, 4.3.2.10 | lmo:lmo0565 or lmn:LM5578_0591 | -
5-Amino-2-oxopentanoate:2-oxoglutarate aminotransferase | imidazole acetol-phosphate + L-Glutamate <-> 2-Oxoglutarate + L-histidinol-phosphate | cytosol | 2.6.1.9 | lmn:LM5578_2126 | -
HISTIDPHOS-RXN | L-histidinol-phosphate + H2O -> Phosphate + L-Histidinol | cytosol | 3.1.3.15 | lmo:lmo0570 | -
Histidinol dehydrogenase | L-Histidinol + NAD <-> NADH + H+ + L-Histidinal | cytosol | 1.1.1.23 | lmo:lmo0567 | -
Histidinal dehydrogenase | L-Histidinal + H2O + NAD <-> L-Histidine + NADH + 2 H+ | cytosol | 1.1.1.23 | lmo:lmo0567 | -
D-erythro-1-(Imidazol-4-yl)glycerol 3-phosphate hydro-lyase | D-erythro-imidazol-glycerol-phosphate -> H2O + imidazole acetol-phosphate | cytosol | 4.2.1.19 | lmo:lmo0566 | -
4-imidazolone-5-propanoate amidohydrolase | 4-Imidazolone-5-propanoate + H2O -> N-Formimino-L-glutamate | cytosol | 3.5.2.7 | eoc:CE10_0721 | -